The Consensus Genome-Scale Metabolic Model of Yeast (hongzhonglu/digital_cell_course): Glycerolipid metabolism
Organism: Saccharomyces cerevisiae S288C
86 reactions and 17 genes.

1. glycerol-3-phosphatase (r_0489), EC 3.1.3.21
   glycerol 3-phosphate + H2O -> glycerol + phosphate  (cytoplasm)
   Genes: GPP2 or GPP1

2. glycerol-3-phosphate acyltransferase (16:0), ER membrane (r_2308), EC 2.3.1.15, 2.3.1.42
   2 H+ + palmitoyl-CoA + glycerol 3-phosphate -> CoA + 1-acyl-sn-glycerol 3-phosphate (16:0)  (endoplasmic reticulum membrane)
   Genes: SCT1 or GPT2
   Evidence: PMID 22345606
   Note: model.S(1281,1000) curated (PR #222)

3. 1-acyl-sn-glycerol-3-phosphate acyltransferase (1-16:0, 2-16:1), ER membrane (r_2332), EC 2.3.1.23, 2.3.1.51
   palmitoleoyl-CoA(4-) + 1-acyl-sn-glycerol 3-phosphate (16:0) -> CoA + phosphatidate (1-16:0, 2-16:1)  (endoplasmic reticulum membrane)
   Genes: ALE1
   Evidence: PMID 22345606

4. glycerol-3-phosphate acyltransferase (16:1), ER membrane (r_2309), EC 2.3.1.15, 2.3.1.42
   2 H+ + palmitoleoyl-CoA(4-) + glycerol 3-phosphate -> CoA + 1-acyl-sn-glycerol 3-phosphate (16:1)  (endoplasmic reticulum membrane)
   Genes: SCT1 or GPT2
   Evidence: PMID 22345606
   Note: model.S(1281,1001) curated (PR #222)

5. 1-acyl-sn-glycerol-3-phosphate acyltransferase (1-16:1, 2-16:1), ER membrane (r_2334), EC 2.3.1.23, 2.3.1.51
   palmitoleoyl-CoA(4-) + 1-acyl-sn-glycerol 3-phosphate (16:1) -> CoA + phosphatidate (1-16:1, 2-16:1)  (endoplasmic reticulum membrane)
   Genes: ALE1
   Evidence: PMID 22345606

6. PA phosphatase (1-16:1, 2-16:1), ER membrane (r_2346), EC 3.1.3.4
   H2O + phosphatidate (1-16:1, 2-16:1) -> 2 H+ + phosphate + diglyceride (1-16:1, 2-16:1)  (endoplasmic reticulum membrane)
   Genes: PAH1
   Evidence: PMID 22345606
   Note: model.S(1281,1038) curated (PR #222)

7. diacylglycerol acyltransferase (1-16:1, 2-16:1, 3-16:1), ER membrane (r_2378), EC 2.3.1.20, 2.3.1.22, 2.3.1.26
   palmitoleoyl-CoA(4-) + diglyceride (1-16:1, 2-16:1) -> CoA + triglyceride (1-16:1, 2-16:1, 3-16:1)  (endoplasmic reticulum membrane)
   Genes: ARE1 or ARE2 or DGA1
   Evidence: PMID 22345606

8. diacylglycerol acyltransferase (1-16:1, 2-16:1, 3-18:0), ER membrane (r_2386), EC 2.3.1.20, 2.3.1.22, 2.3.1.26
   stearoyl-CoA + diglyceride (1-16:1, 2-16:1) -> CoA + triglyceride (1-16:1, 2-16:1, 3-18:0)  (endoplasmic reticulum membrane)
   Genes: ARE1 or ARE2 or DGA1
   Evidence: PMID 22345606

9. glycerol-3-phosphate acyltransferase (18:0), ER membrane (r_2310), EC 2.3.1.15, 2.3.1.42
   2 H+ + stearoyl-CoA + glycerol 3-phosphate -> CoA + 1-acyl-sn-glycerol 3-phosphate (18:0)  (endoplasmic reticulum membrane)
   Genes: GPT2
   Evidence: PMID 22345606
   Note: model.S(1281,1002) curated (PR #222)

10. 1-acyl-sn-glycerol-3-phosphate acyltransferase (1-18:0, 2-16:1), ER membrane (r_2336), EC 2.3.1.23, 2.3.1.51
   palmitoleoyl-CoA(4-) + 1-acyl-sn-glycerol 3-phosphate (18:0) -> CoA + phosphatidate (1-18:0, 2-16:1)  (endoplasmic reticulum membrane)
   Genes: ALE1
   Evidence: PMID 22345606

11. dihydroxyacetone phosphate acyltransferase (16:0), ER membrane (r_2312), EC 2.3.1.15, 2.3.1.42
   2 H+ + palmitoyl-CoA + dihydroxyacetone phosphate -> CoA + acylglycerone phosphate (16:0)  (endoplasmic reticulum membrane)
   Genes: SCT1 or GPT2
   Evidence: PMID 22345606
   Note: model.S(1281,1004) curated (PR #222)

12. dihydroxyacetone phosphate acyltransferase (16:1), ER membrane (r_2313), EC 2.3.1.15, 2.3.1.42
   2 H+ + palmitoleoyl-CoA(4-) + dihydroxyacetone phosphate -> CoA + acylglycerone phosphate (16:1)  (endoplasmic reticulum membrane)
   Genes: SCT1 or GPT2
   Evidence: PMID 22345606
   Note: model.S(1281,1005) curated (PR #222)

13. glycerol-3-phosphate acyltransferase (16:0), lipid particle (r_2316), EC 2.3.1.15, 2.3.1.42
   glycerol 3-phosphate [lipid particle] + 2 H+ [endoplasmic reticulum membrane] + palmitoyl-CoA [lipid particle] -> CoA [lipid particle] + 1-acyl-sn-glycerol 3-phosphate (16:0) [lipid particle]
   Genes: GPT2
   Evidence: PMID 22345606
   Note: model.S(1281,1008) curated (PR #222)

14. 1-acyl-sn-glycerol-3-phosphate acyltransferase (1-16:0, 2-18:1), lipid particle (r_2340), EC 2.3.1.51, 3.1.1.3
   oleoyl-CoA + 1-acyl-sn-glycerol 3-phosphate (16:0) -> CoA + phosphatidate (1-16:0, 2-18:1)  (lipid particle)
   Genes: SLC1 or TGL4 or TGL5
   Evidence: PMID 22345606

15. glycerol-3-phosphate acyltransferase (18:0), lipid particle (r_2318), EC 2.3.1.15, 2.3.1.42
   glycerol 3-phosphate [lipid particle] + 2 H+ [endoplasmic reticulum membrane] + stearoyl-CoA [lipid particle] -> CoA [lipid particle] + 1-acyl-sn-glycerol 3-phosphate (18:0) [lipid particle]
   Genes: GPT2
   Evidence: PMID 22345606
   Note: model.S(1281,1010) curated (PR #222)

16. 1-acyl-sn-glycerol-3-phosphate acyltransferase (1-18:0, 2-18:1), lipid particle (r_2342), EC 2.3.1.51, 3.1.1.3
   oleoyl-CoA + 1-acyl-sn-glycerol 3-phosphate (18:0) -> CoA + phosphatidate (1-18:0, 2-18:1)  (lipid particle)
   Genes: SLC1 or TGL4 or TGL5
   Evidence: PMID 22345606

17. 1-acyl-sn-glycerol-3-phosphate acyltransferase (1-16:1, 2-18:1), lipid particle (r_2341), EC 2.3.1.51, 3.1.1.3
   oleoyl-CoA + 1-acyl-sn-glycerol 3-phosphate (16:1) -> CoA + phosphatidate (1-16:1, 2-18:1)  (lipid particle)
   Genes: SLC1 or TGL4 or TGL5
   Evidence: PMID 22345606

18. 1-acyl-sn-glycerol-3-phosphate acyltransferase (1-18:1, 2-18:1), lipid particle (r_2343), EC 2.3.1.51, 3.1.1.3
   oleoyl-CoA + 1-acyl-sn-glycerol 3-phosphate (18:1) -> CoA + phosphatidate (1-18:1, 2-18:1)  (lipid particle)
   Genes: SLC1 or TGL4 or TGL5
   Evidence: PMID 22345606

19. PA phosphatase (1-18:1, 2-16:1), ER membrane (r_2350), EC 3.1.3.4
   H2O + phosphatidate (1-18:1, 2-16:1) -> 2 H+ + phosphate + diglyceride (1-18:1, 2-16:1)  (endoplasmic reticulum membrane)
   Genes: PAH1
   Evidence: PMID 22345606
   Note: model.S(1281,1042) curated (PR #222)

20. TAG lipase (1-16:0, 2-16:1, 3-16:0), lipid particle (r_3264), EC 3.1.1.-, 3.1.1.3
   triglyceride (1-16:0, 2-16:1, 3-16:0) + H2O -> H+ + palmitate + diglyceride (1-16:0, 2-16:1)  (lipid particle)
   Genes: LDH1 or TGL4 or TGL3 or TGL5 or ATG15
   Evidence: PMID 22345606

21. TAG lipase (1-16:0, 2-16:1, 3-16:1), lipid particle (r_3265), EC 3.1.1.-, 3.1.1.3
   triglyceride (1-16:0, 2-16:1, 3-16:1) + H2O -> H+ + palmitoleate + diglyceride (1-16:0, 2-16:1)  (lipid particle)
   Genes: LDH1 or TGL4 or TGL3 or TGL5
   Evidence: PMID 22345606

22. TAG lipase (1-16:0, 2-16:1, 3-18:0), lipid particle (r_3266), EC 3.1.1.-, 3.1.1.3
   triglyceride (1-16:0, 2-16:1, 3-18:0) + H2O -> H+ + stearate + diglyceride (1-16:0, 2-16:1)  (lipid particle)
   Genes: LDH1 or TGL4 or TGL3 or TGL5
   Evidence: PMID 22345606

23. TAG lipase (1-16:0, 2-16:1, 3-18:1), lipid particle (r_3267), EC 3.1.1.-, 3.1.1.3
   triglyceride (1-16:0, 2-16:1, 3-18:1) + H2O -> H+ + oleate + diglyceride (1-16:0, 2-16:1)  (lipid particle)
   Genes: LDH1 or TGL4 or TGL3 or TGL5
   Evidence: PMID 22345606

24. TAG lipase (1-16:1, 2-16:1, 3-16:0), lipid particle (r_3268), EC 3.1.1.-, 3.1.1.3
   triglyceride (1-16:1, 2-16:1, 3-16:0) + H2O -> H+ + palmitate + diglyceride (1-16:1, 2-16:1)  (lipid particle)
   Genes: LDH1 or TGL4 or TGL3 or TGL5
   Evidence: PMID 22345606

25. TAG lipase (1-16:1, 2-16:1, 3-16:1), lipid particle (r_3269), EC 3.1.1.-, 3.1.1.3
   triglyceride (1-16:1, 2-16:1, 3-16:1) + H2O -> H+ + palmitoleate + diglyceride (1-16:1, 2-16:1)  (lipid particle)
   Genes: LDH1 or TGL4 or TGL3 or TGL5
   Evidence: PMID 22345606

26. TAG lipase (1-16:1, 2-16:1, 3-18:0), lipid particle (r_3270), EC 3.1.1.-, 3.1.1.3
   triglyceride (1-16:1, 2-16:1, 3-18:0) + H2O -> H+ + stearate + diglyceride (1-16:1, 2-16:1)  (lipid particle)
   Genes: LDH1 or TGL4 or TGL3 or TGL5
   Evidence: PMID 22345606

27. TAG lipase (1-16:1, 2-16:1, 3-18:1), lipid particle (r_3271), EC 3.1.1.-, 3.1.1.3
   triglyceride (1-16:1, 2-16:1, 3-18:1) + H2O -> H+ + oleate + diglyceride (1-16:1, 2-16:1)  (lipid particle)
   Genes: LDH1 or TGL4 or TGL3 or TGL5
   Evidence: PMID 22345606

28. TAG lipase (1-18:0, 2-16:1, 3-16:0), lipid particle (r_3272), EC 3.1.1.-, 3.1.1.3
   triglyceride (1-18:0, 2-16:1, 3-16:0) + H2O -> H+ + palmitate + diglyceride (1-18:0, 2-16:1)  (lipid particle)
   Genes: LDH1 or TGL4 or TGL3 or TGL5
   Evidence: PMID 22345606

29. TAG lipase (1-18:0, 2-16:1, 3-16:1), lipid particle (r_3273), EC 3.1.1.-, 3.1.1.3
   triglyceride (1-18:0, 2-16:1, 3-16:1) + H2O -> H+ + palmitoleate + diglyceride (1-18:0, 2-16:1)  (lipid particle)
   Genes: LDH1 or TGL4 or TGL3 or TGL5
   Evidence: PMID 22345606

30. TAG lipase (1-18:0, 2-16:1, 3-18:0), lipid particle (r_3274), EC 3.1.1.-, 3.1.1.3
   triglyceride (1-18:0, 2-16:1, 3-18:0) + H2O -> H+ + stearate + diglyceride (1-18:0, 2-16:1)  (lipid particle)
   Genes: LDH1 or TGL4 or TGL3 or TGL5
   Evidence: PMID 22345606

31. TAG lipase (1-18:0, 2-16:1, 3-18:1), lipid particle (r_3275), EC 3.1.1.-, 3.1.1.3
   triglyceride (1-18:0, 2-16:1, 3-18:1) + H2O -> H+ + oleate + diglyceride (1-18:0, 2-16:1)  (lipid particle)
   Genes: LDH1 or TGL4 or TGL3 or TGL5
   Evidence: PMID 22345606

32. TAG lipase (1-18:1, 2-16:1, 3-16:0), lipid particle (r_3276), EC 3.1.1.-, 3.1.1.3
   triglyceride (1-18:1, 2-16:1, 3-16:0) + H2O -> H+ + palmitate + diglyceride (1-18:1, 2-16:1)  (lipid particle)
   Genes: LDH1 or TGL4 or TGL3 or TGL5
   Evidence: PMID 22345606

33. TAG lipase (1-18:1, 2-16:1, 3-16:1), lipid particle (r_3277), EC 3.1.1.-, 3.1.1.3
   triglyceride (1-18:1, 2-16:1, 3-16:1) + H2O -> H+ + palmitoleate + diglyceride (1-18:1, 2-16:1)  (lipid particle)
   Genes: LDH1 or TGL4 or TGL3 or TGL5
   Evidence: PMID 22345606

34. TAG lipase (1-18:1, 2-16:1, 3-18:0), lipid particle (r_3278), EC 3.1.1.-, 3.1.1.3
   triglyceride (1-18:1, 2-16:1, 3-18:0) + H2O -> H+ + stearate + diglyceride (1-18:1, 2-16:1)  (lipid particle)
   Genes: LDH1 or TGL4 or TGL3 or TGL5
   Evidence: PMID 22345606

35. TAG lipase (1-18:1, 2-16:1, 3-18:1), lipid particle (r_3279), EC 3.1.1.-, 3.1.1.3
   triglyceride (1-18:1, 2-16:1, 3-18:1) + H2O -> H+ + oleate + diglyceride (1-18:1, 2-16:1)  (lipid particle)
   Genes: LDH1 or TGL4 or TGL3 or TGL5
   Evidence: PMID 22345606

36. TAG lipase (1-16:0, 2-18:1, 3-16:0), lipid particle (r_3280), EC 3.1.1.-, 3.1.1.3
   triglyceride (1-16:0, 2-18:1, 3-16:0) + H2O -> H+ + palmitate + diglyceride (1-16:0, 2-18:1)  (lipid particle)
   Genes: LDH1 or TGL4 or TGL3 or TGL5
   Evidence: PMID 22345606

37. TAG lipase (1-16:0, 2-18:1, 3-16:1), lipid particle (r_3281), EC 3.1.1.-, 3.1.1.3
   triglyceride (1-16:0, 2-18:1, 3-16:1) + H2O -> H+ + palmitoleate + diglyceride (1-16:0, 2-18:1)  (lipid particle)
   Genes: LDH1 or TGL4 or TGL3 or TGL5
   Evidence: PMID 22345606

38. TAG lipase (1-16:0, 2-18:1, 3-18:0), lipid particle (r_3282), EC 3.1.1.-, 3.1.1.3
   triglyceride (1-16:0, 2-18:1, 3-18:0) + H2O -> H+ + stearate + diglyceride (1-16:0, 2-18:1)  (lipid particle)
   Genes: LDH1 or TGL4 or TGL3 or TGL5
   Evidence: PMID 22345606

39. TAG lipase (1-16:0, 2-18:1, 3-18:1), lipid particle (r_3283), EC 3.1.1.-, 3.1.1.3
   triglyceride (1-16:0, 2-18:1, 3-18:1) + H2O -> H+ + oleate + diglyceride (1-16:0, 2-18:1)  (lipid particle)
   Genes: LDH1 or TGL4 or TGL3 or TGL5
   Evidence: PMID 22345606

40. TAG lipase (1-16:1, 2-18:1, 3-16:0), lipid particle (r_3284), EC 3.1.1.-, 3.1.1.3
   triglyceride (1-16:1, 2-18:1, 3-16:0) + H2O -> H+ + palmitate + diglyceride (1-16:1, 2-18:1)  (lipid particle)
   Genes: LDH1 or TGL4 or TGL3 or TGL5
   Evidence: PMID 22345606

41. TAG lipase (1-16:1, 2-18:1, 3-16:1), lipid particle (r_3285), EC 3.1.1.-, 3.1.1.3
   triglyceride (1-16:1, 2-18:1, 3-16:1) + H2O -> H+ + palmitoleate + diglyceride (1-16:1, 2-18:1)  (lipid particle)
   Genes: LDH1 or TGL4 or TGL3 or TGL5
   Evidence: PMID 22345606

42. TAG lipase (1-16:1, 2-18:1, 3-18:0), lipid particle (r_3286), EC 3.1.1.-, 3.1.1.3
   triglyceride (1-16:1, 2-18:1, 3-18:0) + H2O -> H+ + stearate + diglyceride (1-16:1, 2-18:1)  (lipid particle)
   Genes: LDH1 or TGL4 or TGL3 or TGL5
   Evidence: PMID 22345606

43. TAG lipase (1-16:1, 2-18:1, 3-18:1), lipid particle (r_3287), EC 3.1.1.-, 3.1.1.3
   triglyceride (1-16:1, 2-18:1, 3-18:1) + H2O -> H+ + oleate + diglyceride (1-16:1, 2-18:1)  (lipid particle)
   Genes: LDH1 or TGL4 or TGL3 or TGL5
   Evidence: PMID 22345606

44. TAG lipase (1-18:0, 2-18:1, 3-16:0), lipid particle (r_3288), EC 3.1.1.-, 3.1.1.3
   triglyceride (1-18:0, 2-18:1, 3-16:0) + H2O -> H+ + palmitate + diglyceride (1-18:0, 2-18:1)  (lipid particle)
   Genes: LDH1 or TGL4 or TGL3 or TGL5
   Evidence: PMID 22345606

45. TAG lipase (1-18:0, 2-18:1, 3-16:1), lipid particle (r_3289), EC 3.1.1.-, 3.1.1.3
   triglyceride (1-18:0, 2-18:1, 3-16:1) + H2O -> H+ + palmitoleate + diglyceride (1-18:0, 2-18:1)  (lipid particle)
   Genes: LDH1 or TGL4 or TGL3 or TGL5
   Evidence: PMID 22345606

46. TAG lipase (1-18:0, 2-18:1, 3-18:0), lipid particle (r_3290), EC 3.1.1.-, 3.1.1.3
   triglyceride (1-18:0, 2-18:1, 3-18:0) + H2O -> H+ + stearate + diglyceride (1-18:0, 2-18:1)  (lipid particle)
   Genes: LDH1 or TGL4 or TGL3 or TGL5
   Evidence: PMID 22345606

47. TAG lipase (1-18:0, 2-18:1, 3-18:1), lipid particle (r_3291), EC 3.1.1.-, 3.1.1.3
   triglyceride (1-18:0, 2-18:1, 3-18:1) + H2O -> H+ + oleate + diglyceride (1-18:0, 2-18:1)  (lipid particle)
   Genes: LDH1 or TGL4 or TGL3 or TGL5
   Evidence: PMID 22345606

48. TAG lipase (1-18:1, 2-18:1, 3-16:0), lipid particle (r_3292), EC 3.1.1.-, 3.1.1.3
   triglyceride (1-18:1, 2-18:1, 3-16:0) + H2O -> H+ + palmitate + diglyceride (1-18:1, 2-18:1)  (lipid particle)
   Genes: LDH1 or TGL4 or TGL3 or TGL5
   Evidence: PMID 22345606

49. TAG lipase (1-18:1, 2-18:1, 3-16:1), lipid particle (r_3293), EC 3.1.1.-, 3.1.1.3
   triglyceride (1-18:1, 2-18:1, 3-16:1) + H2O -> H+ + palmitoleate + diglyceride (1-18:1, 2-18:1)  (lipid particle)
   Genes: LDH1 or TGL4 or TGL3 or TGL5
   Evidence: PMID 22345606

50. TAG lipase (1-18:1, 2-18:1, 3-18:0), lipid particle (r_3294), EC 3.1.1.-, 3.1.1.3
   triglyceride (1-18:1, 2-18:1, 3-18:0) + H2O -> H+ + stearate + diglyceride (1-18:1, 2-18:1)  (lipid particle)
   Genes: LDH1 or TGL4 or TGL3 or TGL5
   Evidence: PMID 22345606

51. TAG lipase (1-18:1, 2-18:1, 3-18:1), lipid particle (r_3295), EC 3.1.1.-, 3.1.1.3
   triglyceride (1-18:1, 2-18:1, 3-18:1) + H2O -> H+ + oleate + diglyceride (1-18:1, 2-18:1)  (lipid particle)
   Genes: LDH1 or TGL4 or TGL3 or TGL5
   Evidence: PMID 22345606

52. PC phospholipase A2 (1-16:0, 2-16:1), lipid particle (r_3316), EC 3.1.1.3
   H2O + phosphatidylcholine (1-16:0, 2-16:1) -> H+ + palmitoleate + 1-acylglycerophosphocholine (16:0)  (lipid particle)
   Genes: TGL4
   Evidence: PMID 22345606

53. PC phospholipase A2 (1-16:1, 2-16:1), lipid particle (r_3317), EC 3.1.1.3
   H2O + phosphatidylcholine (1-16:1, 2-16:1) -> H+ + palmitoleate + 1-acylglycerophosphocholine (16:1)  (lipid particle)
   Genes: TGL4
   Evidence: PMID 22345606

54. PC phospholipase A2 (1-18:0, 2-16:1), lipid particle (r_3318), EC 3.1.1.3
   H2O + phosphatidylcholine (1-18:0, 2-16:1) -> H+ + palmitoleate + 1-acylglycerophosphocholine (18:0)  (lipid particle)
   Genes: TGL4
   Evidence: PMID 22345606

55. PC phospholipase A2 (1-18:1, 2-16:1), lipid particle (r_3319), EC 3.1.1.3
   H2O + phosphatidylcholine (1-18:1, 2-16:1) -> H+ + palmitoleate + 1-acylglycerophosphocholine (18:1)  (lipid particle)
   Genes: TGL4
   Evidence: PMID 22345606

56. PC phospholipase A2 (1-16:0, 2-18:1), lipid particle (r_3320), EC 3.1.1.3
   H2O + phosphatidylcholine (1-16:0, 2-18:1) -> H+ + oleate + 1-acylglycerophosphocholine (16:0)  (lipid particle)
   Genes: TGL4
   Evidence: PMID 22345606

57. PC phospholipase A2 (1-16:1, 2-18:1), lipid particle (r_3321), EC 3.1.1.3
   H2O + phosphatidylcholine (1-16:1, 2-18:1) -> H+ + oleate + 1-acylglycerophosphocholine (16:1)  (lipid particle)
   Genes: TGL4
   Evidence: PMID 22345606

58. PC phospholipase A2 (1-18:0, 2-18:1), lipid particle (r_3322), EC 3.1.1.3
   H2O + phosphatidylcholine (1-18:0, 2-18:1) -> H+ + oleate + 1-acylglycerophosphocholine (18:0)  (lipid particle)
   Genes: TGL4
   Evidence: PMID 22345606

59. PC phospholipase A2 (1-18:1, 2-18:1), lipid particle (r_3323), EC 3.1.1.3
   H2O + phosphatidylcholine (1-18:1, 2-18:1) -> H+ + oleate + 1-acylglycerophosphocholine (18:1)  (lipid particle)
   Genes: TGL4
   Evidence: PMID 22345606

60. PE phospholipase A2 (1-16:0, 2-16:1), lipid particle (r_3324), EC 3.1.1.3
   H2O + phosphatidylethanolamine (1-16:0, 2-16:1) -> H+ + palmitoleate + 1-acylglycerophosphoethanolamine (16:0)  (lipid particle)
   Genes: TGL4
   Evidence: PMID 22345606

61. PE phospholipase A2 (1-16:1, 2-16:1), lipid particle (r_3325), EC 3.1.1.3
   H2O + phosphatidylethanolamine (1-16:1, 2-16:1) -> H+ + palmitoleate + 1-acylglycerophosphoethanolamine (16:1)  (lipid particle)
   Genes: TGL4
   Evidence: PMID 22345606

62. PE phospholipase A2 (1-18:0, 2-16:1), lipid particle (r_3326), EC 3.1.1.3
   H2O + phosphatidylethanolamine (1-18:0, 2-16:1) -> H+ + palmitoleate + 1-acylglycerophosphoethanolamine (18:0)  (lipid particle)
   Genes: TGL4
   Evidence: PMID 22345606

63. PE phospholipase A2 (1-18:1, 2-16:1), lipid particle (r_3327), EC 3.1.1.3
   H2O + phosphatidylethanolamine (1-18:1, 2-16:1) -> H+ + palmitoleate + 1-acylglycerophosphoethanolamine (18:1)  (lipid particle)
   Genes: TGL4
   Evidence: PMID 22345606

64. PE phospholipase A2 (1-16:0, 2-18:1), lipid particle (r_3328), EC 3.1.1.3
   H2O + phosphatidylethanolamine (1-16:0, 2-18:1) -> H+ + oleate + 1-acylglycerophosphoethanolamine (16:0)  (lipid particle)
   Genes: TGL4
   Evidence: PMID 22345606

65. PE phospholipase A2 (1-16:1, 2-18:1), lipid particle (r_3329), EC 3.1.1.3
   H2O + phosphatidylethanolamine (1-16:1, 2-18:1) -> H+ + oleate + 1-acylglycerophosphoethanolamine (16:1)  (lipid particle)
   Genes: TGL4
   Evidence: PMID 22345606

66. PE phospholipase A2 (1-18:0, 2-18:1), lipid particle (r_3330), EC 3.1.1.3
   H2O + phosphatidylethanolamine (1-18:0, 2-18:1) -> H+ + oleate + 1-acylglycerophosphoethanolamine (18:0)  (lipid particle)
   Genes: TGL4
   Evidence: PMID 22345606

67. PE phospholipase A2 (1-18:1, 2-18:1), lipid particle (r_3331), EC 3.1.1.3
   H2O + phosphatidylethanolamine (1-18:1, 2-18:1) -> H+ + oleate + 1-acylglycerophosphoethanolamine (18:1)  (lipid particle)
   Genes: TGL4
   Evidence: PMID 22345606

68. PA kinase (1-16:0, 2-16:1), Golgi membrane (r_3332)
   phosphatidate (1-16:0, 2-16:1) + H+ + ATP <-> ADP + 1,2-diacylglycerol 3-diphosphate (1-16:0, 2-16:1)  (Golgi membrane)
   Note: model.S(1640,2934) curated (PR #222)

69. PA kinase (1-16:1, 2-16:1), Golgi membrane (r_3333)
   phosphatidate (1-16:1, 2-16:1) + H+ + ATP <-> ADP + 1,2-diacylglycerol 3-diphosphate (1-16:1, 2-16:1)  (Golgi membrane)
   Note: model.S(1640,2935) curated (PR #222)

70. PA kinase (1-18:0, 2-16:1), Golgi membrane (r_3334)
   phosphatidate (1-18:0, 2-16:1) + H+ + ATP <-> ADP + 1,2-diacylglycerol 3-diphosphate (1-18:0, 2-16:1)  (Golgi membrane)
   Note: model.S(1640,2936) curated (PR #222)

71. PA kinase (1-18:1, 2-16:1), Golgi membrane (r_3335)
   phosphatidate (1-18:1, 2-16:1) + H+ + ATP <-> ADP + 1,2-diacylglycerol 3-diphosphate (1-18:1, 2-16:1)  (Golgi membrane)
   Note: model.S(1640,2937) curated (PR #222)

72. PA kinase (1-16:0, 2-18:1), Golgi membrane (r_3336)
   phosphatidate (1-16:0, 2-18:1) + H+ + ATP <-> ADP + 1,2-diacylglycerol 3-diphosphate (1-16:0, 2-18:1)  (Golgi membrane)
   Note: model.S(1640,2938) curated (PR #222)

73. PA kinase (1-16:1, 2-18:1), Golgi membrane (r_3337)
   phosphatidate (1-16:1, 2-18:1) + H+ + ATP <-> ADP + 1,2-diacylglycerol 3-diphosphate (1-16:1, 2-18:1)  (Golgi membrane)
   Note: model.S(1640,2939) curated (PR #222)

74. PA kinase (1-18:0, 2-18:1), Golgi membrane (r_3338)
   phosphatidate (1-18:0, 2-18:1) + H+ + ATP <-> ADP + 1,2-diacylglycerol 3-diphosphate (1-18:0, 2-18:1)  (Golgi membrane)
   Note: model.S(1640,2940) curated (PR #222)

75. PA kinase (1-18:1, 2-18:1), Golgi membrane (r_3339)
   phosphatidate (1-18:1, 2-18:1) + H+ + ATP <-> ADP + 1,2-diacylglycerol 3-diphosphate (1-18:1, 2-18:1)  (Golgi membrane)
   Note: model.S(1640,2941) curated (PR #222)

76. PA kinase (1-16:0, 2-16:1), vacuolar membrane (r_3340)
   phosphatidate (1-16:0, 2-16:1) + H+ + ATP <-> ADP + 1,2-diacylglycerol 3-diphosphate (1-16:0, 2-16:1)  (vacuolar membrane)
   Note: model.S(1658,2942) curated (PR #222)

77. PA kinase (1-16:1, 2-16:1), vacuolar membrane (r_3341)
   phosphatidate (1-16:1, 2-16:1) + H+ + ATP <-> ADP + 1,2-diacylglycerol 3-diphosphate (1-16:1, 2-16:1)  (vacuolar membrane)
   Note: model.S(1658,2943) curated (PR #222)

78. PA kinase (1-18:0, 2-16:1), vacuolar membrane (r_3342)
   phosphatidate (1-18:0, 2-16:1) + H+ + ATP <-> ADP + 1,2-diacylglycerol 3-diphosphate (1-18:0, 2-16:1)  (vacuolar membrane)
   Note: model.S(1658,2944) curated (PR #222)

79. PA kinase (1-18:1, 2-16:1), vacuolar membrane (r_3343)
   phosphatidate (1-18:1, 2-16:1) + H+ + ATP <-> ADP + 1,2-diacylglycerol 3-diphosphate (1-18:1, 2-16:1)  (vacuolar membrane)
   Note: model.S(1658,2945) curated (PR #222)

80. PA kinase (1-16:0, 2-18:1), vacuolar membrane (r_3344)
   phosphatidate (1-16:0, 2-18:1) + H+ + ATP <-> ADP + 1,2-diacylglycerol 3-diphosphate (1-16:0, 2-18:1)  (vacuolar membrane)
   Note: model.S(1658,2946) curated (PR #222)

81. PA kinase (1-16:1, 2-18:1), vacuolar membrane (r_3345)
   phosphatidate (1-16:1, 2-18:1) + H+ + ATP <-> ADP + 1,2-diacylglycerol 3-diphosphate (1-16:1, 2-18:1)  (vacuolar membrane)
   Note: model.S(1658,2947) curated (PR #222)

82. PA kinase (1-18:0, 2-18:1), vacuolar membrane (r_3346)
   phosphatidate (1-18:0, 2-18:1) + H+ + ATP <-> ADP + 1,2-diacylglycerol 3-diphosphate (1-18:0, 2-18:1)  (vacuolar membrane)
   Note: model.S(1658,2948) curated (PR #222)

83. PA kinase (1-18:1, 2-18:1), vacuolar membrane (r_3347)
   phosphatidate (1-18:1, 2-18:1) + H+ + ATP <-> ADP + 1,2-diacylglycerol 3-diphosphate (1-18:1, 2-18:1)  (vacuolar membrane)
   Note: model.S(1658,2949) curated (PR #222)

84. acyl-CoA:sn-glycerol-3-phosphate 1-O-acyltransferase (r_4277), EC 2.3.1.51
   Acyl-CoA + 1-acyl-sn-glycerol 3-phosphate <-> CoA + 1,2-diacyl-sn-glycerol 3-phosphate  (endoplasmic reticulum)
   Genes: ICT1 or LOA1
   Note: added after new annotation (PR #142)

85. Glycerol-2-phosphate phosphohydrolase (r_4342), EC 3.1.3.19
   H2O + glycerol 2-phosphate(2-) -> glycerol + phosphate  (cytoplasm)
   Note: added after the Biolog update (PR #149); rhea:13105;glycerol 2-phosphate(2-)_P Source

86. glycerol-1-phosphate phosphohydrolase (r_4435)
   H2O + glycerol 1-phosphate -> glycerol + phosphate  (cytoplasm)
   Genes: GPP1 or GPP2
   Note: added after the Biolog update (PR #149); glycerol 1-phosphate_P Source

Genes: GPP2, GPP1, SCT1, GPT2, ALE1, SLC1, TGL4, TGL5, PAH1, ARE1, ARE2, DGA1, LDH1, TGL3, ATG15, ICT1, LOA1